One subsystem of SRR9220490.asm1 (Gibbons-Lab/2021_microbiome_course_data), a genome-scale metabolic model of an organism or community that the file does not name: 5 reactions and 5 genes.
The model file names no subsystems; reactions are grouped by the subsystem or pathway that their identifiers have in BiGG, VMH, KEGG or MetaCyc, so a group may be only a fragment of its pathway.

1. Adenosine 5'-phosphosulfate reductase;, EC 1.8.4.10
   Adenosine 5'-phosphosulfate + Reduced thioredoxin -> AMP + 2 H+ + Sulfite + Oxidized thioredoxin  (cytosol)
   Genes: k141_120_16 or k141_122_24 or k141_162_41

2. Adenosine 5  phosphosulfate reductase
   Adenosine 5'-phosphosulfate + Glutaredoxin (reduced) -> AMP + Glutaredoxin (oxidized) + 2 H+ + Sulfite  (cytosol)
   Genes: k141_132_61

3. FMNH2 dependent monooxygenase  pentanesulfonate
   Reduced FMN + O2 + Pentanesulfonate -> FMN C17H19N4O9P + H2O + H+ + Pentanal + Sulfite  (cytosol)
   Genes: k141_38_93

4. FMNH2 dependent monooxygenase
   Reduced FMN + O2 + Taurine -> Aminoacetaldehyde + FMN C17H19N4O9P + H2O + H+ + Sulfite  (cytosol)
   Genes: k141_38_93

5. Aminoacetaldehyde oxidation
   Aminoacetaldehyde + H2O + NAD+ <-> Glycine + 2 H+ + NADH  (cytosol)

Subsystem: Sulfur metabolism